# Cardiolipin Biosynthesis CL(15:0/18:0/18:1(11Z)/20:4(5Z,8Z,11Z,14Z)) (SMP0097964, PW098987)

Organism: Drosophila melanogaster
Category: Metabolite Pathway / Metabolic

## Description
Cardiolipin (CL) is an important component of the inner mitochondrial membrane where it constitutes about 20% of the total lipid composition. It is essential for the optimal function of numerous enzymes that are involved in mitochondrial energy metabolism (Wikipedia). Cardiolipin biosynthesis occurs mainly in the mitochondria, but there also exists an alternative synthesis route for CDP-diacylglycerol that takes place in the endoplasmic reticulum. This second route may supplement this pathway. All membrane-localized enzymes are coloured dark green in the image. First, dihydroxyacetone phosphate (or glycerone phosphate) from glycolysis is used by the cytosolic enzyme glycerol-3-phosphate dehydrogenase [NAD(+)] to synthesize sn-glycerol 3-phosphate. Second, the mitochondrial outer membrane enzyme glycerol-3-phosphate acyltransferase esterifies an acyl-group to the sn-1 position of sn-glycerol 3-phosphate to form 1-acyl-sn-glycerol 3-phosphate (lysophosphatidic acid or LPA). Third, the enzyme 1-acyl-sn-glycerol-3-phosphate acyltransferase converts LPA into phosphatidic acid (PA or 1,2-diacyl-sn-glycerol 3-phosphate) by esterifying an acyl-group to the sn-2 position of the glycerol backbone. PA is then transferred to the inner mitochondrial membrane to continue cardiolipin synthesis. Fourth, magnesium-dependent phosphatidate cytidylyltransferase catalyzes the conversion of PA into CDP-diacylglycerol. Fifth, CDP-diacylglycerol--glycerol-3-phosphate 3-phosphatidyltransferase synthesizes phosphatidylglycerophosphate (PGP). Sixth, phosphatidylglycerophosphatase and protein-tyrosine phosphatase dephosphorylates PGP to form phosphatidylglycerol (PG). Last, cardiolipin synthase catalyzes the synthesis of cardiolipin by transferring a phosphatidyl group from a second CDP-diacylglycerol to PG. It requires a divalent metal cation cofactor.

## Proteins
Phosphatidate cytidylyltransferase (CdsA-RA, B6IDT4); BcDNA.GH07066 (mino, Q9Y137); 1-acyl-sn-glycerol-3-phosphate acyltransferase (Agpat1, Q9VYJ4); Glycerol-3-phosphate dehydrogenase [NAD(+)], cytoplasmic (Gpdh, Q9VML0); CDP-diacylglycerol--glycerol-3-phosphate 3-phosphatidyltransferase (PL D, Q9VE36); Phosphatidylglycerophosphatase and protein-tyrosine phosphatase 1 (PTPMT1, Q9VCI6); Probable cardiolipin synthase (CMP-forming) (CLS, Q9VBN4)

## Metabolites
CDP-DG(15:0/18:0); CDP-DG(18:1(11Z)/20:4(5Z,8Z,11Z,14Z)); CL(15:0/18:0/18:1(11Z)/20:4(5Z,8Z,11Z,14Z)); Coenzyme A; Cytidine monophosphate; Cytidine triphosphate; Dihydroxyacetone phosphate; Glycerol 3-phosphate; Hydrogen Ion; LPA(15:0/0:0); NAD; NADH; PA(15:0/18:0); PG(15:0/18:0); PGP(15:0/18:0); Pentadecanoyl-CoA; Phosphate; Pyrophosphate; Stearoyl-CoA; Water

## Reactions and transport
1. NADH + Dihydroxyacetone phosphate + Hydrogen Ion => NAD + Glycerol 3-phosphate; enzyme: Glycerol-3-phosphate dehydrogenase [NAD(+)], cytoplasmic (Gpdh)
2. Pentadecanoyl-CoA + Glycerol 3-phosphate => Coenzyme A + LPA(15:0/0:0); enzyme: BcDNA.GH07066 (mino)
3. Stearoyl-CoA + LPA(15:0/0:0) => PA(15:0/18:0) + Coenzyme A; enzyme: 1-acyl-sn-glycerol-3-phosphate acyltransferase (Agpat1)
4. Transport: PA(15:0/18:0) [Mitochondrial Outer Membrane] => PA(15:0/18:0) [Mitochondrial Inner Membrane]
5. PA(15:0/18:0) + Cytidine triphosphate => CDP-DG(15:0/18:0) + Pyrophosphate; enzyme: Phosphatidate cytidylyltransferase (CdsA-RA); EC 2.7.7.41
6. CDP-DG(15:0/18:0) + Glycerol 3-phosphate => Cytidine monophosphate + PGP(15:0/18:0); enzyme: CDP-diacylglycerol--glycerol-3-phosphate 3-phosphatidyltransferase (PL D); EC 2.7.8.5
7. Water + PGP(15:0/18:0) => PG(15:0/18:0) + Phosphate; enzyme: Phosphatidylglycerophosphatase and protein-tyrosine phosphatase 1 (PTPMT1)
8. CDP-DG(18:1(11Z)/20:4(5Z,8Z,11Z,14Z)) + PG(15:0/18:0) => Cytidine monophosphate + CL(15:0/18:0/18:1(11Z)/20:4(5Z,8Z,11Z,14Z)); enzyme: Probable cardiolipin synthase (CMP-forming) (CLS)

## Linked pathways
Glycolysis via Dihydroxyacetone phosphate

## References
PMID 21676256, PMID 22409430, PMID 21985965, PMID 10731132, PMID 12537568, PMID 12537572